Ascorbate and aldarate metabolism in Methylibium petroleiphilum (strain PM1)
Subsystem of Path2Models BMID000000140793, a genome-scale metabolic model of Methylibium petroleiphilum (strain PM1). It holds 9 reactions and 10 genes.
The model assigns no subsystems; reactions are grouped by the KEGG pathway of their KEGG reaction, so a group may be only a fragment of its pathway. Arrows are two-way because the pipeline did not curate directions.

- H2O + NADP(+) + 2,5-dioxopentanoate <=> 2 H(+) + 2-oxoglutarate + NADPH in the intracellular. 2,5-dioxopentanoate:NADP+ 5-oxidoreductase (EC 1.2.1.-, 1.2.1.26, 1.2.1.3), encoded by Mpe_A0599 or Mpe_A2577.
- ascorbate + Protein N(pi)-phospho-L-histidine <=> Protein histidine + L-ascorbate-6-phosphate in the intracellular. R07671 (EC 2.7.1.69), encoded by Mpe_A0323.
- pyruvate + 2-hydroxy-3-oxopropanoate <=> 2-dehydro-3-deoxy-D-glucarate(2-) in the intracellular. R03277 (EC 4.1.2.20), encoded by Mpe_A0189 or MetaCyc_GHBE_983_MONOMER or MetaCyc_GHBE_189_MONOMER.
- H2O + 2-dehydro-3-deoxy-D-glucarate(2-) <=> D-glucarate in the intracellular. D-glucarate hydro-lyase (EC 4.2.1.40), encoded by Mpe_A0970.
- H2O + 5-dehydro-4-deoxy-D-glucarate(2-) <=> D-glucarate in the intracellular. D-Glucarate hydro-lyase (EC 4.2.1.40), encoded by Mpe_A0970 or MetaCyc_GHBE_979_MONOMER.
- 3 H(+) + NADH(2-) + D-glucarate <=> D-glucurono-6,3-lactone + 2 H2O + NAD(+) in the intracellular. D-Glucuronolactone:NAD+ oxidoreductase (EC 1.2.1.3), encoded by Mpe_A0599 or Mpe_A2577.
- H2O + UDP-D-glucose(2-) + 2 NAD(+) <=> 3 H(+) + 2 NADH(2-) + UDP-alpha-D-glucuronate(3-) in the intracellular. UDP-glucose:NAD+ 6-oxidoreductase (EC 1.1.1.22), encoded by Mpe_A0606 or MetaCyc_GHBE_614_MONOMER.
- pyruvate + 2-hydroxy-3-oxopropanoate <=> 5-dehydro-4-deoxy-D-glucarate(2-) in the intracellular. 5-Dehydro-4-deoxy-D-glucarate tartronate-semialdehyde-lyase (EC 4.1.2.20), encoded by Mpe_A0189 or MetaCyc_GHBE_983_MONOMER or MetaCyc_GHBE_189_MONOMER.
- H2O + 5-dehydro-4-deoxy-D-glucarate(2-) <=> D-galactarate in the intracellular. galactarate hydro-lyase (5-dehydro-4-deoxy-D-glucarate-forming) (EC 4.2.1.42), no gene assigned.

Genes: Mpe_A0606, MetaCyc_GHBE_614_MONOMER, Mpe_A0599, Mpe_A2577, Mpe_A0323, Mpe_A0189, MetaCyc_GHBE_983_MONOMER, MetaCyc_GHBE_189_MONOMER, Mpe_A0970, MetaCyc_GHBE_979_MONOMER